One subsystem of AGORA 1.03 Eubacterium ramulus ATCC 29099, a genome-scale metabolic model of Eubacterium ramulus ATCC 29099: 41 reactions and 24 genes.

1. Adenylate Kinase, EC 2.7.4.3
   AMP + ATP <=> 2 ADP  (cytosol)
   Genes: g.208433.CDS.1891

2. ADPribose Diphosphatase, EC 3.6.1.13
   ADPribose + H2O => AMP + 2 H+ + alpha-D-Ribose 5-phosphate  (cytosol)
   Genes: g.208433.CDS.1801 or g.208433.CDS.312

3. Adenylosuccinate Synthase, EC 6.3.4.4
   L-aspartate(1-) + GTP + IMP => N6-(1,2-Dicarboxyethyl)-AMP + GDP + 2 H+ + phosphate  (cytosol)
   Genes: g.208433.CDS.1578

4. 3, 5-Bisphosphate Nucleotidase, EC 3.1.3.7, 3.1.3.97
   H2O + adenosine 3,5-bismonophosphate(4-) => AMP + phosphate  (cytosol)

5. ATPcytidine 5-Phosphotransferase, EC 2.7.1.213, 2.7.1.48
   ATP + Cytidine => ADP + CMP + H+  (cytosol)
   Genes: g.208433.CDS.2536

6. cytidine kinase (GTP), EC 2.7.1.213, 2.7.1.48
   Cytidine + GTP => CMP + GDP + H+  (cytosol)
   Genes: g.208433.CDS.2536

7. Cytidylate Kinase (CMP), EC 2.7.4.14, 2.7.4.25
   ATP + CMP <=> ADP + CDP  (cytosol)
   Genes: g.208433.CDS.2269 or g.208433.CDS.1149 or g.208433.CDS.105 or g.208433.CDS.200

8. Nucleoside-Diphosphate Kinase (ATP:CDP), EC 2.7.4.6
   ATP + CDP <=> ADP + CTP  (cytosol)

9. ribonucleoside-triphosphate reductase (CTP), EC 1.17.4.2
   CTP + Reduced thioredoxin => dCTP + H2O + Oxidized thioredoxin  (cytosol)
   Genes: g.208433.CDS.1834

10. Nucleoside-Diphosphate Kinase (ATP:dCDP), EC 2.7.4.6
   ATP + dCDP <=> ADP + dCTP  (cytosol)

11. Cytidylate Kinase (dCMP), EC 2.7.4.13, 2.7.4.14, 2.7.4.25
   ATP + dCMP <=> ADP + dCDP  (cytosol)
   Genes: g.208433.CDS.2269 or g.208433.CDS.1149 or g.208433.CDS.105 or g.208433.CDS.200

12. Deoxyguanylate Kinase (dGMP:ATP), EC 2.7.4.12, 2.7.4.13, 2.7.4.8
   ATP + dGMP <=> ADP + dGDP  (cytosol)
   Genes: g.208433.CDS.46 or g.208433.CDS.2633

13. Nucleoside-Diphosphate Kinase (ATP:dGDP), EC 2.7.4.6
   ATP + dGDP <=> ADP + dGTP  (cytosol)

14. Nucleoside triphosphate tripolyhydrolase, EC 3.1.5.1
   dGTP + H2O => Deoxyguanosine + triphosphate(5-)  (cytosol)
   Genes: g.208433.CDS.2065

15. adenylate kinase (Inorganic triphosphate), EC 2.7.4.3
   AMP + triphosphate(5-) <=> ADP + Diphosphate  (cytosol)
   Genes: g.208433.CDS.1891

16. Deoxyuridine Phosphorylase, EC 2.4.2.1, 2.4.2.2, 2.4.2.3
   Deoxyuridine + phosphate <=> 2-Deoxy-D-ribose 1-phosphate + uracil  (cytosol)
   Genes: g.208433.CDS.2258 or g.208433.CDS.2334

17. hypoxanthine dehydrogenase, EC 1.17.1.4
   H2O + Hypoxanthine + NAD+ => H+ + NADH + Xanthine  (cytosol)
   Genes: g.208433.CDS.3079 or g.208433.CDS.3049

18. Purine-Nucleoside Phosphorylase (Xanthosine), EC 2.4.2.-, 2.4.2.1
   phosphate + xanthosine <=> alpha-D-Ribose 1-phosphate + Xanthine  (cytosol)
   Genes: g.208433.CDS.2258 or g.208433.CDS.2334

19. Purine-Nucleoside Phosphorylase (Adenosine), EC 2.4.2.1
   Adenosine + phosphate <=> Adenine + alpha-D-Ribose 1-phosphate  (cytosol)
   Genes: g.208433.CDS.2258 or g.208433.CDS.2334

20. IMP Dehydrogenase, EC 1.1.1.205
   H2O + IMP + NAD+ => H+ + NADH + Xanthosine 5-phosphate  (cytosol)
   Genes: g.208433.CDS.1056

21. GMP Synthase, EC 6.3.5.2
   ATP + L-glutamine + H2O + Xanthosine 5-phosphate => AMP + L-glutamate(1-) + GMP + 2 H+ + Diphosphate  (cytosol)
   Genes: g.208433.CDS.223

22. Guanylate Kinase (GMP:ATP), EC 2.7.4.8
   ATP + GMP <=> ADP + GDP  (cytosol)
   Genes: g.208433.CDS.46 or g.208433.CDS.2633

23. guanylate kinase (GMPdATP), EC 2.7.4.8
   dATP + GMP <=> dADP + GDP  (cytosol)
   Genes: g.208433.CDS.46 or g.208433.CDS.2633

24. Nucleoside-Diphosphate Kinase (ATP:dADP), EC 2.7.4.6
   ATP + dADP <=> ADP + dATP  (cytosol)

25. ATP:AMP Phosphotransferase Ec:2.7.4.11
   ATP + dAMP(2-) <=> ADP + dADP  (cytosol)
   Genes: g.208433.CDS.1891

26. Nucleoside-Diphosphate Kinase (ATP:GDP), EC 2.7.4.6
   ATP + GDP <=> ADP + GTP  (cytosol)

27. Nucleoside-Diphosphate Kinase (ATP:UDP), EC 2.7.4.6
   ATP + UDP <=> ADP + UTP  (cytosol)

28. CTP Synthase (NH3), EC 6.3.4.2
   ATP + Ammonium + UTP => ADP + CTP + 2 H+ + phosphate  (cytosol)
   Genes: g.208433.CDS.2252

29. UTPcytidine 5-phosphotransferase
   Cytidine + UTP => CMP + H+ + UDP  (cytosol)
   Genes: g.208433.CDS.2536

30. ribonucleoside-triphosphate reductase (UTP), EC 1.17.4.2
   Reduced thioredoxin + UTP => dUTP + H2O + Oxidized thioredoxin  (cytosol)
   Genes: g.208433.CDS.1834

31. Nucleoside-Diphosphate Kinase (ATP:dUDP), EC 2.7.4.6
   ATP + dUDP <=> ADP + dUTP  (cytosol)

32. ribonucleoside-triphosphate reductase (ATP), EC 1.17.4.2
   ATP + Reduced thioredoxin => dATP + H2O + Oxidized thioredoxin  (cytosol)
   Genes: g.208433.CDS.1834

33. ribonucleoside-triphosphate reductase (GTP), EC 1.17.4.2
   GTP + Reduced thioredoxin => dGTP + H2O + Oxidized thioredoxin  (cytosol)
   Genes: g.208433.CDS.1834

34. Sulfate Adenylyltransferase, EC 2.7.7.4
   ATP + H+ + sulfate => 5-adenylyl sulfate(2-) + Diphosphate  (cytosol)
   Genes: g.208433.CDS.2416 or g.208433.CDS.2585

35. Thymidylate Synthase, EC 2.1.1.45
   dUMP + 5,10-Methylenetetrahydrofolate => 7,8-Dihydrofolate + dTMP  (cytosol)
   Genes: g.208433.CDS.2571

36. DTMP Kinase, EC 2.7.4.12, 2.7.4.13, 2.7.4.9
   ATP + dTMP => ADP + dTDP  (cytosol)

37. Nucleoside-Diphosphate Kinase (ATP:dTDP), EC 2.7.4.6
   ATP + dTDP <=> ADP + dTTP  (cytosol)

38. UMP Kinase, EC 2.7.4.14, 2.7.4.22, 2.7.4.4
   ATP + UMP <=> ADP + UDP  (cytosol)
   Genes: g.208433.CDS.931

39. ATP:dUMP Phosphotransferase
   ATP + dUMP <=> ADP + dUDP  (cytosol)
   Genes: g.208433.CDS.931

40. ITPcytidine 5-phosphotransferase
   Cytidine + ITP(3-) => CMP + H+ + IDP(3-)  (cytosol)
   Genes: g.208433.CDS.2269 or g.208433.CDS.1149 or g.208433.CDS.105 or g.208433.CDS.200

41. Nucleoside-Diphosphate Kinase (ATP:IDP), EC 2.7.4.6
   ATP + IDP(3-) <=> ADP + ITP(3-)  (cytosol)

Subsystem: Nucleotide interconversion